Pseudomonas putida KT2440 (matthiaskoenig/cy3sbml): Porphyrin and Chlorophyll Metabolism
Organism: Pseudomonas putida KT2440
34 reactions and 32 genes.

reaction | equation | compartment | EC | gene rule | PMID
GLUTRR: Glutamyl-tRNA reductase | L-Glutamyl-tRNA(Glu) + H+ + NADPH → L-Glutamate 1-semialdehyde + NADP+ + TRNA (Glu) | cytosol | 1.2.1.70 | hemA | -
G1SAT: Glutamate-1-semialdehyde aminotransferase | L-Glutamate 1-semialdehyde → 5-Amino-4-oxopentanoate | cytosol | 5.4.3.8 | hemL | -
PPBNGS: Porphobilinogen synthase | 2 5-Amino-4-oxopentanoate → 2 H2O + H+ + Porphobilinogen | cytosol | 4.2.1.24 | hemB-2 or hemB-1 | -
HMBS: Hydroxymethylbilane synthase | H2O + 4 Porphobilinogen → Hydroxymethylbilane + 4 Ammonium | cytosol | 2.5.1.61, 4.3.1.8 | hemC | -
UPP3S: Uroporphyrinogen-III synthase | Hydroxymethylbilane → H2O + Uroporphyrinogen III | cytosol | 4.2.1.75 | hemD | -
UPP3MT: Uroporphyrinogen methyltransferase | 2 S-Adenosyl-L-methionine + Uroporphyrinogen III → 2 S-Adenosyl-L-homocysteine + Dihydrosirohydrochlorin + H+ | cytosol | 2.1.1.107 | cobA-2 or cobA-1 | -
PC20M: Precorrin-2 C20-methyltransferase | S-Adenosyl-L-methionine + Dihydrosirohydrochlorin → S-Adenosyl-L-homocysteine + H+ + Precorrin 3 A | cytosol | 2.1.1.130 | cobI | -
R05217: Precorrin 3A + Oxygen <=> Precorrin 3B | H+ + 0.5 O2 + Precorrin 3 A → Precorrin 3B | cytosol | - | PP_4829 | -
PC17M: Precorrin-3B C17-methyltransferase | S-Adenosyl-L-methionine + Precorrin 3B → S-Adenosyl-L-homocysteine + 3 H+ + Precorrin 4 | cytosol | 2.1.1.131 | cobJ | -
PC11M: Precorrin-4 C11-methyltransferase | S-Adenosyl-L-methionine + Precorrin 4 → S-Adenosyl-L-homocysteine + H+ + Precorrin 5 | cytosol | 2.1.1.133 | cobM | -
R05219: Precorrin 5 <=> Precorrin 6X | S-Adenosyl-L-methionine + H2O + Precorrin 5 → Acetate + S-Adenosyl-L-homocysteine + H+ + Precorrin 6A | cytosol | 2.1.1.152 | PP_3763 | -
PC6AR: Precorrin-6A reductase | H+ + NADPH + Precorrin 6A → NADP+ + Precorrin 6B | cytosol | 1.3.1.54 | cobK | -
PC6YM: Precorrin-6Y C5,15-methyltransferase (decarboxylating) | 2 S-Adenosyl-L-methionine + Precorrin 6B → 2 S-Adenosyl-L-homocysteine + CO2 + 2 H+ + Precorrin 8 | cytosol | 2.1.1.132 | cobL | -
PC8XM: Precorrin-8X methylmutase | H+ + Precorrin 8 → Hydrogenobyrinate | cytosol | 5.4.99.61 | cobH | -
R05224: Hydrogenobyrinate  <=> Hydrogenobyrinate a,c diamide | 2 ATP + 2 L-Glutamine + H2O + Hydrogenobyrinate → 2 ADP + 2 L-Glutamate + H+ + Hydrogenobyrinate a,c diamide + Diphosphate | cytosol | - | cobB | -
COCHL: Cobaltochelatase | ATP + Co2+ + H2O + Hydrogenobyrinate a,c diamide → ADP + Cob(II)yrinate a,c diamide + 2 H+ + Phosphate | cytosol | 6.6.1.2 | cobN | -
CYRDAR: Cob(II)yrinic acid a,c-diamide reductase | 2 Cob(II)yrinate a,c diamide + NADH → 2 Cob(I)yrinate a,c diamide + H+ + NAD+ | cytosol | - | PP_1674 | -
CYRDAAT: Cob(I)yrinic acid a,c-diamide adenosyltransferase | ATP + Cob(I)yrinate a,c diamide + H+ → Adenosyl cobyrinate diamide + Inorganic triphosphate | cytosol | 2.5.1.17 | cobO | -
ADCYRS: Adenosylcobyric acid synthase (glutamine-hydrolysing) | Adenosyl cobyrinate diamide + 4 ATP + 4 L-Glutamine + 4 H2O → Adenosyl-cobyric acid + 4 ADP + 4 L-Glutamate + 4 H+ + 4 Phosphate | cytosol | 6.3.5.10 | cobQ | -
ADCPS1: Adenosylcobinamide-phosphate synthase | Adenosyl-cobyric acid + 1-Aminopropan-2-ol + ATP → Adenosyl cobinamide + ADP + H+ + Phosphate | cytosol | 6.3.1.10 | cobC and cobD | -
ADOCBIK: Adenosyl cobinamide kinase | Adenosyl cobinamide + ATP → Adenosyl cobinamide phosphate + ADP + H+ | cytosol | 2.7.1.156 | cobU | -
ACBIPGT: Adenosyl cobinamide phosphate guanyltransferase | Adenosyl cobinamide phosphate + GTP + H+ → Adenosine-GDP-cobinamide + Diphosphate | cytosol | 2.7.7.62 | cobU | -
ADOCBLS: Adenosylcobalamin 5'-phosphate synthase | Adenosine-GDP-cobinamide + N1-(alpha-D-ribosyl)-5,6-dimethylbenzimidazole → Adenosylcobalamin + GMP + H+ | cytosol | 2.7.8.26 | cobS | -
ADCPS2: Adenosylcobinamide-phosphate synthase | Adenosyl-cobyric acid + D-1-Aminopropan-2-ol O-phosphate + ATP → Adenosyl cobinamide phosphate + ADP + H+ + Phosphate | cytosol | 6.3.1.10 | cobC and cobD | -
SHCHD2: Sirohydrochlorin dehydrogenase (NAD) | Dihydrosirohydrochlorin + NAD+ → H+ + NADH + Sirohydrochlorin | cytosol | 1.3.1.76 | cobA-2 | -
SHCHF: Sirohydrochlorin ferrochelatase | Fe2+ + Sirohydrochlorin → 3 H+ + Siroheme | cytosol | 4.99.1.4 | cobA-2 | -
UPPDC1: Uroporphyrinogen decarboxylase (uroporphyrinogen III) | 4 H+ + Uroporphyrinogen III → 4 CO2 + Coproporphyrinogen III | cytosol | 4.1.1.37 | hemE | -
CPPPGO: Coproporphyrinogen oxidase (O2 required) | Coproporphyrinogen III + 2 H+ + O2 → 2 CO2 + 2 H2O + Protoporphyrinogen IX | cytosol | 1.3.3.3 | hemF | -
PPPGO: Protoporphyrinogen oxidase (aerobic) | 1.5 O2 + Protoporphyrinogen IX → 3 H2O + Protoporphyrin | cytosol | 1.3.3.4 | - | -
FCLT: Ferrochelatase | Fe2+ + Protoporphyrin → 2 H+ + Protoheme | cytosol | 4.99.1.1 | hemH | -
HEMEOS: Heme O synthase | Farnesyl diphosphate + H2O + Protoheme → Heme O + Diphosphate | cytosol | 2.5.1.- | cyoE-2 or cyoE-1 | -
CPPPGO2: Oxygen Independent coproporphyrinogen-III oxidase | 2 S-Adenosyl-L-methionine + Coproporphyrinogen III → 2 CO2 + 2 5'-Deoxyadenosine + 2 L-Methionine + Protoporphyrinogen IX | cytosol | 1.3.98.3, 1.3.99.22 | hemN | -
RZ5PP: Alpha-ribazole 5-phosphate phosphatase | N1-(5-Phospho-alpha-D-ribosyl)-5,6-dimethylbenzimidazole + H2O → Phosphate + N1-(alpha-D-ribosyl)-5,6-dimethylbenzimidazole | cytosol | 3.1.3.73 | PP_1680 | -
UPPDC2: Uroporphyrinogen decarboxylase (uroporphyrinogen I) | 4 H+ + Uroporphyrinogen I → 4 CO2 + Coproporphyrinogen I | cytosol | 4.1.1.37 | hemE | -